Pathway: Galactose metabolism - Actinomyces sp. zg-332
KEGG pathway actm00052
Organism: Actinomyces sp. zg-332 (Prokaryotes > Bacteria > Actinomycetota > Actinomyces)
Projected from a reference pathway through KEGG orthologs, so not all of it need apply to this organism.
Class: Metabolism > Carbohydrate metabolism

## UDP-Gal biosynthesis, Gal => UDP-Gal (module M00554, complete in this genome)
1) alpha-D-Galactose => alpha-D-Galactose 1-phosphate. ATP + alpha-D-Galactose <=> ADP + alpha-D-Galactose 1-phosphate (R01092, EC 2.7.1.6). Catalysed by galactokinase: galK (HCQ94_05215).
2) alpha-D-Galactose 1-phosphate <=> UDP-alpha-D-galactose. UDP-glucose + alpha-D-Galactose 1-phosphate <=> D-Glucose 1-phosphate + UDP-alpha-D-galactose (R00955, EC 2.7.7.12). Catalysed by UDPglucose--hexose-1-phosphate uridylyltransferase: galT (HCQ94_05220).

## UDP-Galf biosynthesis, UDP-Glc => UDP-Galf (module M01004, complete in this genome)
1) UDP-glucose <=> UDP-alpha-D-galactose (R00291, EC 5.1.3.2). Catalysed by UDP-glucose 4-epimerase: galE (HCQ94_01655).
2) UDP-alpha-D-galactose <=> UDP-alpha-D-galactofuranose (R00505, EC 5.4.99.9). Catalysed by UDP-galactopyranose mutase: glf (HCQ94_02205).

## Further reactions
* alpha-D-Glucose <=> alpha-D-Glucose 6-phosphate. ATP + alpha-D-Glucose <=> ADP + alpha-D-Glucose 6-phosphate (R01786, EC 2.7.1.2). Catalysed by glucokinase: HCQ94_02765.
* D-Glucose 1-phosphate <=> UDP-glucose. UTP + D-Glucose 1-phosphate <=> Diphosphate + UDP-glucose (R00289, EC 2.7.7.9). Catalysed by UTP--glucose-1-phosphate uridylyltransferase: HCQ94_01195.
* D-Glucose 1-phosphate <=> alpha-D-Glucose 6-phosphate (R00959, EC 5.4.2.2). Catalysed by phosphoglucomutase: HCQ94_05820.

## Modules complete in this genome
* UDP-Gal biosynthesis, Gal => UDP-Gal (M00554)
* UDP-Galf biosynthesis, UDP-Glc => UDP-Galf (M01004)
